Metabolic pathways - Leptospira tipperaryensis (part 1 of 6)
KEGG pathway laj01100
Organism: Leptospira tipperaryensis (Prokaryotes > Bacteria > Spirochaetota > Leptospira)
Projected from a reference pathway through KEGG orthologs, so not all of it need apply to this organism.
Class: Pathway map

De novo purine biosynthesis, PRPP + glutamine => IMP (module M00048, complete in this genome)
1) 5-Phospho-alpha-D-ribose 1-diphosphate + L-Glutamine <=> 5-Phosphoribosylamine. 5-Phosphoribosylamine + Diphosphate + L-Glutamate <=> L-Glutamine + 5-Phospho-alpha-D-ribose 1-diphosphate + H2O (R01072, EC 2.4.2.14). Catalysed by amidophosphoribosyltransferase: A0128_01220.
2) 5-Phosphoribosylamine <=> 5'-Phosphoribosylglycinamide. ATP + 5-Phosphoribosylamine + Glycine <=> ADP + Orthophosphate + 5'-Phosphoribosylglycinamide (R04144, EC 6.3.4.13). Catalysed by phosphoribosylamine---glycine ligase: A0128_03135.
3) 5'-Phosphoribosylglycinamide <=> 5'-Phosphoribosyl-N-formylglycinamide. 10-Formyltetrahydrofolate + 5'-Phosphoribosylglycinamide <=> Tetrahydrofolate + 5'-Phosphoribosyl-N-formylglycinamide (R04325, EC 2.1.2.2). Catalysed by phosphoribosylglycinamide formyltransferase 1: A0128_10400. Alternatively: Formate + ATP + 5'-Phosphoribosylglycinamide <=> ADP + Orthophosphate + 5'-Phosphoribosyl-N-formylglycinamide (R06974, EC 6.3.1.21). Catalysed by phosphoribosylglycinamide formyltransferase 2: purT (A0128_19050).
4) 5'-Phosphoribosyl-N-formylglycinamide <=> 2-(Formamido)-N1-(5'-phosphoribosyl)acetamidine. ATP + 5'-Phosphoribosyl-N-formylglycinamide + L-Glutamine + H2O <=> ADP + Orthophosphate + 2-(Formamido)-N1-(5'-phosphoribosyl)acetamidine + L-Glutamate (R04463, EC 6.3.5.3). Catalysed by phosphoribosylformylglycinamidine synthase subunit PurS: A0128_15550; phosphoribosylformylglycinamidine synthase subunit PurQ / glutaminase: A0128_15545; phosphoribosylformylglycinamidine synthase subunit PurL: A0128_14305.
5) 2-(Formamido)-N1-(5'-phosphoribosyl)acetamidine <=> Aminoimidazole ribotide. ATP + 2-(Formamido)-N1-(5'-phosphoribosyl)acetamidine <=> ADP + Orthophosphate + Aminoimidazole ribotide (R04208, EC 6.3.3.1). Catalysed by phosphoribosylformylglycinamidine cyclo-ligase: A0128_13155.
6) Aminoimidazole ribotide <=> 5-Carboxyamino-1-(5-phospho-D-ribosyl)imidazole. ATP + Aminoimidazole ribotide + HCO3- <=> ADP + Orthophosphate + 5-Carboxyamino-1-(5-phospho-D-ribosyl)imidazole (R07404, EC 6.3.4.18). Catalysed by 5-(carboxyamino)imidazole ribonucleotide synthase: A0128_14455.
7) 5-Carboxyamino-1-(5-phospho-D-ribosyl)imidazole <=> 1-(5-Phospho-D-ribosyl)-5-amino-4-imidazolecarboxylate (R07405, EC 5.4.99.18). Catalysed by 5-(carboxyamino)imidazole ribonucleotide mutase: A0128_14450.
8) 1-(5-Phospho-D-ribosyl)-5-amino-4-imidazolecarboxylate <=> 1-(5'-Phosphoribosyl)-5-amino-4-(N-succinocarboxamide)-imidazole. ATP + 1-(5-Phospho-D-ribosyl)-5-amino-4-imidazolecarboxylate + L-Aspartate <=> ADP + Orthophosphate + 1-(5'-Phosphoribosyl)-5-amino-4-(N-succinocarboxamide)-imidazole (R04591, EC 6.3.2.6). Catalysed by phosphoribosylaminoimidazole-succinocarboxamide synthase: A0128_15555.
9) 1-(5'-Phosphoribosyl)-5-amino-4-(N-succinocarboxamide)-imidazole <=> 1-(5'-Phosphoribosyl)-5-amino-4-imidazolecarboxamide. 1-(5'-Phosphoribosyl)-5-amino-4-(N-succinocarboxamide)-imidazole <=> Fumarate + 1-(5'-Phosphoribosyl)-5-amino-4-imidazolecarboxamide (R04559, EC 4.3.2.2). Catalysed by adenylosuccinate lyase: A0128_13250.
10) 1-(5'-Phosphoribosyl)-5-amino-4-imidazolecarboxamide <=> 1-(5'-Phosphoribosyl)-5-formamido-4-imidazolecarboxamide. 10-Formyltetrahydrofolate + 1-(5'-Phosphoribosyl)-5-amino-4-imidazolecarboxamide <=> Tetrahydrofolate + 1-(5'-Phosphoribosyl)-5-formamido-4-imidazolecarboxamide (R04560, EC 2.1.2.3). Catalysed by phosphoribosylaminoimidazolecarboxamide formyltransferase / IMP cyclohydrolase: purH (A0128_10405).
11) 1-(5'-Phosphoribosyl)-5-formamido-4-imidazolecarboxamide <=> IMP. IMP + H2O <=> 1-(5'-Phosphoribosyl)-5-formamido-4-imidazolecarboxamide (R01127, EC 3.5.4.10). Catalysed by phosphoribosylaminoimidazolecarboxamide formyltransferase / IMP cyclohydrolase: purH.

Citrate cycle (TCA cycle, Krebs cycle) (module M00009, complete in this genome)
1) Acetyl-CoA + Oxaloacetate <=> Citrate. Citrate + CoA <=> Acetyl-CoA + H2O + Oxaloacetate (R00351, EC 2.3.3.1). Catalysed by citrate synthase: A0128_03675, gltA (A0128_06250), A0128_10820, A0128_10825.
2) Citrate <=> Isocitrate. Citrate <=> cis-Aconitate + H2O (R01325, EC 4.2.1.3). Catalysed by aconitate hydratase: A0128_21585. Then: Isocitrate <=> cis-Aconitate + H2O (R01900, EC 4.2.1.3). Catalysed by aconitate hydratase: A0128_21585. Alternatively: Citrate <=> Isocitrate (R01324, EC 4.2.1.3). Catalysed by aconitate hydratase: A0128_21585.
3) Isocitrate <=> 2-Oxoglutarate. Isocitrate + NADP+ <=> Oxalosuccinate + NADPH + H+ (R01899, EC 1.1.1.42). Catalysed by isocitrate dehydrogenase: A0128_01365, A0128_18515. Then: Oxalosuccinate <=> 2-Oxoglutarate + CO2 (R00268, EC 1.1.1.42). Catalysed by isocitrate dehydrogenase: A0128_01365, A0128_18515. Alternatively: Isocitrate + NADP+ <=> 2-Oxoglutarate + CO2 + NADPH + H+ (R00267, EC 1.1.1.42). Catalysed by isocitrate dehydrogenase: A0128_01365, A0128_18515.
4) 2-Oxoglutarate + Enzyme N6-(lipoyl)lysine => [Dihydrolipoyllysine-residue succinyltransferase] S-succinyldihydrolipoyllysine. 2-Oxoglutarate + Thiamin diphosphate <=> 3-Carboxy-1-hydroxypropyl-ThPP + CO2 (R00621, EC 1.2.4.2). Catalysed by 2-oxoglutarate dehydrogenase E1 component: A0128_05485. Then: 3-Carboxy-1-hydroxypropyl-ThPP + Enzyme N6-(lipoyl)lysine <=> [Dihydrolipoyllysine-residue succinyltransferase] S-succinyldihydrolipoyllysine + Thiamin diphosphate (R03316, EC 1.2.4.2). Catalysed by 2-oxoglutarate dehydrogenase E1 component: A0128_05485. Alternatively: 2-Oxoglutarate + Enzyme N6-(lipoyl)lysine <=> [Dihydrolipoyllysine-residue succinyltransferase] S-succinyldihydrolipoyllysine + CO2 (R01700, EC 1.2.4.2). Catalysed by 2-oxoglutarate dehydrogenase E1 component: A0128_05485.
5) [Dihydrolipoyllysine-residue succinyltransferase] S-succinyldihydrolipoyllysine => Succinyl-CoA + Enzyme N6-(dihydrolipoyl)lysine. Succinyl-CoA + Enzyme N6-(dihydrolipoyl)lysine <=> CoA + [Dihydrolipoyllysine-residue succinyltransferase] S-succinyldihydrolipoyllysine (R02570, EC 2.3.1.61). Catalysed by 2-oxoglutarate dehydrogenase E2 component (dihydrolipoamide succinyltransferase): A0128_05475.
6) Enzyme N6-(dihydrolipoyl)lysine <=> Enzyme N6-(lipoyl)lysine. Enzyme N6-(dihydrolipoyl)lysine + NAD+ <=> Enzyme N6-(lipoyl)lysine + NADH + H+ (R07618, EC 1.8.1.4). Catalysed by dihydrolipoyl dehydrogenase: A0128_05480, A0128_12175.
7) Succinyl-CoA <=> Succinate. ATP + Succinate + CoA <=> ADP + Orthophosphate + Succinyl-CoA (R00405, EC 6.2.1.5). Catalysed by succinyl-CoA synthetase alpha subunit: A0128_06065; succinyl-CoA synthetase beta subunit: A0128_06070.
8) Succinate <=> Fumarate. Quinone + Succinate <=> Hydroquinone + Fumarate (R02164, EC 1.3.5.1). Catalysed by succinate dehydrogenase flavoprotein subunit: sdhA (A0128_10960); succinate dehydrogenase iron-sulfur subunit: A0128_10965; succinate dehydrogenase cytochrome b subunit: A0128_10955.
9) Fumarate <=> (S)-Malate. (S)-Malate <=> Fumarate + H2O (R01082, EC 4.2.1.2). Catalysed by fumarate hydratase, class II: fumC (A0128_00840).
10) (S)-Malate <=> Oxaloacetate. (S)-Malate + NAD+ <=> Oxaloacetate + NADH + H+ (R00342, EC 1.1.1.37). Catalysed by malate dehydrogenase: A0128_09220.

Valine/isoleucine biosynthesis, pyruvate => valine / 2-oxobutanoate => isoleucine (module M00019, complete in this genome)
1) Pyruvate <=> (S)-2-Acetolactate. (S)-2-Acetolactate + CO2 <=> 2 Pyruvate (R00226, EC 2.2.1.6). Catalysed by acetolactate synthase I/II/III large subunit: A0128_11455, A0128_15070, A0128_19810; acetolactate synthase I/III small subunit: A0128_11450.
2) (S)-2-Acetolactate <=> 3-Hydroxy-3-methyl-2-oxobutanoic acid (R05071, EC 1.1.1.86). Catalysed by ketol-acid reductoisomerase: A0128_18820.
3) 3-Hydroxy-3-methyl-2-oxobutanoic acid => (R)-2,3-Dihydroxy-3-methylbutanoate. (R)-2,3-Dihydroxy-3-methylbutanoate + NADP+ <=> 3-Hydroxy-3-methyl-2-oxobutanoic acid + NADPH + H+ (R04440, EC 1.1.1.86). Catalysed by ketol-acid reductoisomerase: A0128_18820.
* Alternative to steps 2-3: (S)-2-Acetolactate => (R)-2,3-Dihydroxy-3-methylbutanoate. (R)-2,3-Dihydroxy-3-methylbutanoate + NADP+ <=> (S)-2-Acetolactate + NADPH + H+ (R04439, EC 1.1.1.86). Catalysed by ketol-acid reductoisomerase: A0128_18820.
4) (R)-2,3-Dihydroxy-3-methylbutanoate <=> 3-Methyl-2-oxobutanoic acid. (R)-2,3-Dihydroxy-3-methylbutanoate <=> 3-Methyl-2-oxobutanoic acid + H2O (R04441, EC 4.2.1.9). Catalysed by dihydroxy-acid dehydratase: A0128_12345, A0128_20530.
5) 3-Methyl-2-oxobutanoic acid <=> L-Valine. L-Valine + 2-Oxoglutarate <=> 3-Methyl-2-oxobutanoic acid + L-Glutamate (R01214, EC 2.6.1.42). Catalysed by branched-chain amino acid aminotransferase: A0128_19335.
6) New starting compound: 2-Oxobutanoate <=> (S)-2-Aceto-2-hydroxybutanoate. Pyruvate + 2-Oxobutanoate <=> (S)-2-Aceto-2-hydroxybutanoate + CO2 (R08648, EC 2.2.1.6). Catalysed by acetolactate synthase I/II/III large subunit: A0128_11455, A0128_15070, A0128_19810; acetolactate synthase I/III small subunit: A0128_11450.
7) (S)-2-Aceto-2-hydroxybutanoate <=> (R)-3-Hydroxy-3-methyl-2-oxopentanoate (R05069, EC 1.1.1.86). Catalysed by ketol-acid reductoisomerase: A0128_18820.
8) (R)-3-Hydroxy-3-methyl-2-oxopentanoate => (R)-2,3-Dihydroxy-3-methylpentanoate. (R)-2,3-Dihydroxy-3-methylpentanoate + NADP+ <=> (R)-3-Hydroxy-3-methyl-2-oxopentanoate + NADPH + H+ (R05068, EC 1.1.1.86). Catalysed by ketol-acid reductoisomerase: A0128_18820.
9) (R)-2,3-Dihydroxy-3-methylpentanoate <=> (S)-3-Methyl-2-oxopentanoic acid. (R)-2,3-Dihydroxy-3-methylpentanoate <=> (S)-3-Methyl-2-oxopentanoic acid + H2O (R05070, EC 4.2.1.9). Catalysed by dihydroxy-acid dehydratase: A0128_12345, A0128_20530.
10) (S)-3-Methyl-2-oxopentanoic acid <=> L-Isoleucine. L-Isoleucine + 2-Oxoglutarate <=> (S)-3-Methyl-2-oxopentanoic acid + L-Glutamate (R02199, EC 2.6.1.42). Catalysed by branched-chain amino acid aminotransferase: A0128_19335.

Glycolysis (Embden-Meyerhof pathway), glucose => pyruvate (module M00001, complete in this genome)
1) alpha-D-Glucose <=> alpha-D-Glucose 6-phosphate. ATP + alpha-D-Glucose <=> ADP + alpha-D-Glucose 6-phosphate (R01786, EC 2.7.1.2). Catalysed by glucokinase: A0128_14575.
2) alpha-D-Glucose 6-phosphate <=> D-Fructose 6-phosphate (R13199, EC 5.3.1.9). Catalysed by glucose-6-phosphate isomerase: A0128_16580.
3) D-Fructose 6-phosphate <=> D-Fructose 1,6-bisphosphate. ATP + D-Fructose 6-phosphate <=> ADP + D-Fructose 1,6-bisphosphate (R00756, EC 2.7.1.11). Catalysed by 6-phosphofructokinase 1: A0128_20720.
4) D-Fructose 1,6-bisphosphate <=> Glycerone phosphate + D-Glyceraldehyde 3-phosphate (R01068, EC 4.1.2.13). Catalysed by fructose-bisphosphate aldolase, class I: A0128_07220.
5) Glycerone phosphate <=> D-Glyceraldehyde 3-phosphate. D-Glyceraldehyde 3-phosphate <=> Glycerone phosphate (R01015, EC 5.3.1.1). Catalysed by triosephosphate isomerase (TIM): A0128_07765.
6) D-Glyceraldehyde 3-phosphate <=> 3-Phospho-D-glyceroyl phosphate. D-Glyceraldehyde 3-phosphate + Orthophosphate + NAD+ <=> 3-Phospho-D-glyceroyl phosphate + NADH + H+ (R01061, EC 1.2.1.12). Catalysed by glyceraldehyde 3-phosphate dehydrogenase (phosphorylating): A0128_07780.
7) 3-Phospho-D-glyceroyl phosphate <=> 3-Phospho-D-glycerate. ATP + 3-Phospho-D-glycerate <=> ADP + 3-Phospho-D-glyceroyl phosphate (R01512, EC 2.7.2.3). Catalysed by phosphoglycerate kinase: pgk (A0128_07775).
8) 3-Phospho-D-glycerate <=> 2-Phospho-D-glycerate. 2-Phospho-D-glycerate <=> 3-Phospho-D-glycerate (R01518, EC 5.4.2.11, 5.4.2.12). Catalysed by 2,3-bisphosphoglycerate-independent phosphoglycerate mutase: A0128_17520; 2,3-bisphosphoglycerate-dependent phosphoglycerate mutase: A0128_21270.
9) 2-Phospho-D-glycerate <=> Phosphoenolpyruvate. 2-Phospho-D-glycerate <=> Phosphoenolpyruvate + H2O (R00658, EC 4.2.1.11). Catalysed by enolase 1/2/3: eno (A0128_11000).
10) Phosphoenolpyruvate <=> Pyruvate. ATP + Pyruvate <=> ADP + Phosphoenolpyruvate (R00200, EC 2.7.1.40). Catalysed by pyruvate kinase: A0128_05715, A0128_21655.

Cobalamin biosynthesis, cobyrinate a,c-diamide => cobalamin (module M00122, complete in this genome)
1) Cob(II)yrinate a,c diamide <=> Adenosyl cobyrinate a,c diamide. 2 ATP + 2 Cob(II)yrinate a,c diamide + [Reduced NADPH---hemoprotein reductase] <=> 2 Triphosphate + 2 Adenosyl cobyrinate a,c diamide + [Oxidized NADPH---hemoprotein reductase] (R12184, EC 2.5.1.17). Catalysed by cob(I)alamin adenosyltransferase: A0128_09795; cob(I)alamin adenosyltransferase: A0128_21235.
2) Adenosyl cobyrinate a,c diamide <=> Adenosyl cobyrinate hexaamide. Adenosyl cobyrinate a,c diamide + 4 L-Glutamine + 4 ATP + 4 H2O <=> Adenosyl cobyrinate hexaamide + 4 L-Glutamate + 4 Orthophosphate + 4 ADP (R05225, EC 6.3.5.10). Catalysed by adenosylcobyric acid synthase: A0128_21260.
3) Adenosyl cobyrinate hexaamide <=> Adenosyl cobinamide. ATP + Adenosyl cobyrinate hexaamide + (R)-1-Aminopropan-2-ol <=> ADP + Orthophosphate + Adenosyl cobinamide (R07302, EC 6.3.1.10). Catalysed by adenosylcobinamide-phosphate synthase: A0128_21265.
4) Adenosyl cobinamide <=> Adenosyl cobinamide phosphate. Adenosyl cobinamide + ATP <=> Adenosyl cobinamide phosphate + ADP (R05221, EC 2.7.1.156). Catalysed by adenosylcobinamide kinase / adenosylcobinamide-phosphate guanylyltransferase: A0128_21255. Alternatively: Adenosyl cobinamide + GTP <=> Adenosyl cobinamide phosphate + GDP (R06558, EC 2.7.1.156). Catalysed by adenosylcobinamide kinase / adenosylcobinamide-phosphate guanylyltransferase: A0128_21255.
* Alternative to steps 3-4: Adenosyl cobyrinate hexaamide <=> Adenosyl cobinamide phosphate. Adenosyl cobyrinate hexaamide + D-1-Aminopropan-2-ol O-phosphate + ATP <=> Adenosyl cobinamide phosphate + ADP + Orthophosphate (R06529, EC 6.3.1.10). Catalysed by adenosylcobinamide-phosphate synthase: A0128_21265.
5) Adenosyl cobinamide phosphate <=> Adenosine-GDP-cobinamide. Adenosyl cobinamide phosphate + GTP <=> Adenosine-GDP-cobinamide + Diphosphate (R05222, EC 2.7.7.62). Catalysed by adenosylcobinamide kinase / adenosylcobinamide-phosphate guanylyltransferase: A0128_21255.
6) New starting compound: Dimethylbenzimidazole <=> N1-(5-Phospho-alpha-D-ribosyl)-5,6-dimethylbenzimidazole. Nicotinate D-ribonucleotide + Dimethylbenzimidazole <=> Nicotinate + N1-(5-Phospho-alpha-D-ribosyl)-5,6-dimethylbenzimidazole + H+ (R04148, EC 2.4.2.21). Catalysed by nicotinate-nucleotide--dimethylbenzimidazole phosphoribosyltransferase: A0128_18655.
7) N1-(5-Phospho-alpha-D-ribosyl)-5,6-dimethylbenzimidazole <=> alpha-Ribazole. N1-(5-Phospho-alpha-D-ribosyl)-5,6-dimethylbenzimidazole + H2O <=> alpha-Ribazole + Orthophosphate (R04594, EC 3.1.3.73). Catalysed by alpha-ribazole phosphatase: A0128_18665, A0128_21250.
8) Adenosine-GDP-cobinamide + alpha-Ribazole <=> Cobamide coenzyme. Cobamide coenzyme + GMP <=> Adenosine-GDP-cobinamide + alpha-Ribazole (R05223, EC 2.7.8.26). Catalysed by adenosylcobinamide-GDP ribazoletransferase: A0128_18660.

Lysine biosynthesis, DAP aminotransferase pathway, aspartate => lysine (module M00527, complete in this genome)
1) L-Aspartate <=> 4-Phospho-L-aspartate. ATP + L-Aspartate <=> ADP + 4-Phospho-L-aspartate (R00480, EC 2.7.2.4). Catalysed by aspartate kinase: A0128_03190.
2) 4-Phospho-L-aspartate <=> L-Aspartate 4-semialdehyde. L-Aspartate 4-semialdehyde + Orthophosphate + NADP+ <=> 4-Phospho-L-aspartate + NADPH + H+ (R02291, EC 1.2.1.11). Catalysed by aspartate-semialdehyde dehydrogenase: A0128_21665.
3) L-Aspartate 4-semialdehyde <=> (2S,4S)-4-Hydroxy-2,3,4,5-tetrahydrodipicolinate. L-Aspartate 4-semialdehyde + Pyruvate <=> (2S,4S)-4-Hydroxy-2,3,4,5-tetrahydrodipicolinate + H2O (R10147, EC 4.3.3.7). Catalysed by 4-hydroxy-tetrahydrodipicolinate synthase: A0128_06325.
4) (2S,4S)-4-Hydroxy-2,3,4,5-tetrahydrodipicolinate <=> 2,3,4,5-Tetrahydrodipicolinate. 2,3,4,5-Tetrahydrodipicolinate + NAD+ + H2O <=> (2S,4S)-4-Hydroxy-2,3,4,5-tetrahydrodipicolinate + NADH + H+ (R04198, EC 1.17.1.8). Catalysed by 4-hydroxy-tetrahydrodipicolinate reductase: A0128_06330. Alternatively: 2,3,4,5-Tetrahydrodipicolinate + NADP+ + H2O <=> (2S,4S)-4-Hydroxy-2,3,4,5-tetrahydrodipicolinate + NADPH + H+ (R04199, EC 1.17.1.8). Catalysed by 4-hydroxy-tetrahydrodipicolinate reductase: A0128_06330.
5) 2,3,4,5-Tetrahydrodipicolinate <=> LL-2,6-Diaminoheptanedioate. LL-2,6-Diaminoheptanedioate + 2-Oxoglutarate <=> 2,3,4,5-Tetrahydrodipicolinate + L-Glutamate + H2O (R07613, EC 2.6.1.83). Catalysed by LL-diaminopimelate aminotransferase: A0128_06115.
6) LL-2,6-Diaminoheptanedioate <=> meso-2,6-Diaminoheptanedioate (R02735, EC 5.1.1.7). Catalysed by diaminopimelate epimerase: A0128_00365.
7) meso-2,6-Diaminoheptanedioate <=> L-Lysine. meso-2,6-Diaminoheptanedioate <=> L-Lysine + CO2 (R00451, EC 4.1.1.20). Catalysed by diaminopimelate decarboxylase: A0128_15370.

Gluconeogenesis, oxaloacetate => fructose-6P (module M00003, complete in this genome)
1) Oxaloacetate <=> Phosphoenolpyruvate. ATP + Oxaloacetate <=> ADP + Phosphoenolpyruvate + CO2 (R00341, EC 4.1.1.49). Catalysed by phosphoenolpyruvate carboxykinase (ATP): A0128_18285.
2) Phosphoenolpyruvate <=> 2-Phospho-D-glycerate. Reaction R00658 (eno), as in step 9 of module M00001.
3) 2-Phospho-D-glycerate <=> 3-Phospho-D-glycerate. Reaction R01518 (A0128_17520, A0128_21270), as in step 8 of module M00001.
4) 3-Phospho-D-glycerate <=> 3-Phospho-D-glyceroyl phosphate. Reaction R01512 (pgk), as in step 7 of module M00001.
5) 3-Phospho-D-glyceroyl phosphate <=> D-Glyceraldehyde 3-phosphate. Reaction R01061 (A0128_07780), as in step 6 of module M00001.
6) D-Glyceraldehyde 3-phosphate <=> Glycerone phosphate. Reaction R01015 (A0128_07765), as in step 5 of module M00001.
7) Glycerone phosphate + D-Glyceraldehyde 3-phosphate <=> D-Fructose 1,6-bisphosphate. Reaction R01068 (A0128_07220), as in step 4 of module M00001.
8) D-Fructose 1,6-bisphosphate <=> D-Fructose 6-phosphate. D-Fructose 1,6-bisphosphate + H2O <=> D-Fructose 6-phosphate + Orthophosphate (R00762, EC 3.1.3.11). Catalysed by fructose-1,6-bisphosphatase I: A0128_09605.

PreQ1 biosynthesis, GTP => 7-Aminomethyl-7-deazaguanine (module M00988, complete in this genome)
1) GTP <=> Formamidopyrimidine nucleoside triphosphate. GTP + H2O <=> Formamidopyrimidine nucleoside triphosphate (R00428, EC 3.5.4.16). Catalysed by GTP cyclohydrolase IA: A0128_18910.
2) Formamidopyrimidine nucleoside triphosphate <=> 2,5-Diaminopyrimidine nucleoside triphosphate. Formamidopyrimidine nucleoside triphosphate + H2O <=> 2,5-Diaminopyrimidine nucleoside triphosphate + Formate (R05046, EC 3.5.4.16). Catalysed by GTP cyclohydrolase IA: A0128_18910.
3) 2,5-Diaminopyrimidine nucleoside triphosphate <=> 2,5-Diamino-6-(5'-triphosphoryl-3',4'-trihydroxy-2'-oxopentyl)-amino-4-oxopyrimidine (R05048, EC 3.5.4.16). Catalysed by GTP cyclohydrolase IA: A0128_18910.
4) 2,5-Diamino-6-(5'-triphosphoryl-3',4'-trihydroxy-2'-oxopentyl)-amino-4-oxopyrimidine <=> 7,8-Dihydroneopterin 3'-triphosphate. 7,8-Dihydroneopterin 3'-triphosphate + H2O <=> 2,5-Diamino-6-(5'-triphosphoryl-3',4'-trihydroxy-2'-oxopentyl)-amino-4-oxopyrimidine (R04639, EC 3.5.4.16). Catalysed by GTP cyclohydrolase IA: A0128_18910.
5) 7,8-Dihydroneopterin 3'-triphosphate <=> 6-Carboxy-5,6,7,8-tetrahydropterin. 7,8-Dihydroneopterin 3'-triphosphate + H2O <=> 6-Carboxy-5,6,7,8-tetrahydropterin + Acetaldehyde + Triphosphate (R09959, EC 4.1.2.50). Catalysed by 6-pyruvoyltetrahydropterin/6-carboxytetrahydropterin synthase: A0128_13460, A0128_17990.
6) 6-Carboxy-5,6,7,8-tetrahydropterin <=> 7-Carboxy-7-carbaguanine. 6-Carboxy-5,6,7,8-tetrahydropterin <=> 7-Carboxy-7-carbaguanine + Ammonia (R10002, EC 4.3.99.3). Catalysed by 7-carboxy-7-deazaguanine synthase: A0128_01545.
7) 7-Carboxy-7-carbaguanine <=> 7-Cyano-7-carbaguanine. 2 ATP + Ammonia + 7-Carboxy-7-carbaguanine <=> 2 AMP + 2 Diphosphate + 7-Cyano-7-carbaguanine (R09978, EC 6.3.4.20). Catalysed by 7-cyano-7-deazaguanine synthase: A0128_17995.
8) 7-Cyano-7-carbaguanine <=> 7-Aminomethyl-7-carbaguanine. 7-Aminomethyl-7-carbaguanine + 2 NADP+ <=> 7-Cyano-7-carbaguanine + 2 NADPH + 2 H+ (R07605, EC 1.7.1.13). Catalysed by 7-cyano-7-deazaguanine reductase: A0128_08945.

Tryptophan biosynthesis, chorismate => tryptophan (module M00023, complete in this genome)
1) Chorismate <=> Anthranilate. Chorismate + Ammonia <=> Anthranilate + Pyruvate + H2O (R00985, EC 4.1.3.27). Catalysed by anthranilate synthase component I: A0128_15065, A0128_17430; anthranilate synthase component II: A0128_15060, A0128_17425. Alternatively: Chorismate + L-Glutamine <=> Anthranilate + Pyruvate + L-Glutamate (R00986, EC 4.1.3.27). Catalysed by anthranilate synthase component I: A0128_15065, A0128_17430; anthranilate synthase component II: A0128_15060, A0128_17425.
2) Anthranilate <=> N-(5-Phospho-D-ribosyl)anthranilate. N-(5-Phospho-D-ribosyl)anthranilate + Diphosphate <=> Anthranilate + 5-Phospho-alpha-D-ribose 1-diphosphate (R01073, EC 2.4.2.18). Catalysed by anthranilate phosphoribosyltransferase: A0128_06625.
3) N-(5-Phospho-D-ribosyl)anthranilate <=> 1-(2-Carboxyphenylamino)-1-deoxy-D-ribulose 5-phosphate (R03509, EC 5.3.1.24). Catalysed by phosphoribosylanthranilate isomerase: A0128_09260.
4) 1-(2-Carboxyphenylamino)-1-deoxy-D-ribulose 5-phosphate <=> Indoleglycerol phosphate. 1-(2-Carboxyphenylamino)-1-deoxy-D-ribulose 5-phosphate <=> Indoleglycerol phosphate + CO2 + H2O (R03508, EC 4.1.1.48). Catalysed by indole-3-glycerol phosphate synthase: A0128_05235.
5) Indoleglycerol phosphate <=> L-Tryptophan. L-Serine + Indoleglycerol phosphate <=> L-Tryptophan + D-Glyceraldehyde 3-phosphate + H2O (R02722, EC 4.2.1.20). Catalysed by tryptophan synthase alpha chain: A0128_06415; tryptophan synthase beta chain: A0128_06410.

Threonine biosynthesis, aspartate => homoserine => threonine (module M00018, complete in this genome)
1) L-Aspartate <=> 4-Phospho-L-aspartate. Reaction R00480 (A0128_03190), as in step 1 of module M00527.
2) 4-Phospho-L-aspartate <=> L-Aspartate 4-semialdehyde. Reaction R02291 (A0128_21665), as in step 2 of module M00527.
3) L-Aspartate 4-semialdehyde <=> L-Homoserine. L-Homoserine + NAD+ <=> L-Aspartate 4-semialdehyde + NADH + H+ (R01773, EC 1.1.1.3). Catalysed by homoserine dehydrogenase: A0128_17390. Alternatively: L-Homoserine + NADP+ <=> L-Aspartate 4-semialdehyde + NADPH + H+ (R01775, EC 1.1.1.3). Catalysed by homoserine dehydrogenase: A0128_17390.
4) L-Homoserine <=> O-Phospho-L-homoserine. ATP + L-Homoserine <=> ADP + O-Phospho-L-homoserine (R01771, EC 2.7.1.39). Catalysed by homoserine kinase: A0128_09200.
5) O-Phospho-L-homoserine <=> L-Threonine. O-Phospho-L-homoserine + H2O <=> L-Threonine + Orthophosphate (R01466, EC 4.2.3.1). Catalysed by threonine synthase: A0128_02255.

Ornithine biosynthesis, glutamate => ornithine (module M00028, complete in this genome)
1) L-Glutamate <=> N-Acetyl-L-glutamate. Acetyl-CoA + L-Glutamate <=> CoA + N-Acetyl-L-glutamate (R00259, EC 2.3.1.1). Catalysed by amino-acid N-acetyltransferase: A0128_05645; glutamate N-acetyltransferase / amino-acid N-acetyltransferase: A0128_01175.
2) N-Acetyl-L-glutamate <=> N-Acetyl-L-glutamate 5-phosphate. ATP + N-Acetyl-L-glutamate <=> ADP + N-Acetyl-L-glutamate 5-phosphate (R02649, EC 2.7.2.8). Catalysed by acetylglutamate kinase: A0128_12020, A0128_20735.
3) N-Acetyl-L-glutamate 5-phosphate <=> N-Acetyl-L-glutamate 5-semialdehyde. N-Acetyl-L-glutamate 5-semialdehyde + Orthophosphate + NADP+ <=> N-Acetyl-L-glutamate 5-phosphate + NADPH + H+ (R03443, EC 1.2.1.38). Catalysed by N-acetyl-gamma-glutamyl-phosphate reductase: A0128_09380.
4) N-Acetyl-L-glutamate 5-semialdehyde <=> N-Acetylornithine. N-Acetylornithine + 2-Oxoglutarate <=> N-Acetyl-L-glutamate 5-semialdehyde + L-Glutamate (R02283, EC 2.6.1.11). Catalysed by acetylornithine/N-succinyldiaminopimelate aminotransferase: A0128_09280.
5) N-Acetylornithine <=> L-Ornithine. N-Acetylornithine + L-Glutamate <=> L-Ornithine + N-Acetyl-L-glutamate (R02282, EC 2.3.1.35). Catalysed by glutamate N-acetyltransferase / amino-acid N-acetyltransferase: A0128_01175.

Guanine ribonucleotide biosynthesis, IMP => GDP,GTP (module M00050, complete in this genome)
1) IMP <=> Xanthosine 5'-phosphate. IMP + NAD+ + H2O <=> Xanthosine 5'-phosphate + NADH + H+ (R01130, EC 1.1.1.205). Catalysed by IMP dehydrogenase: A0128_08595.
2) Xanthosine 5'-phosphate <=> GMP. ATP + Xanthosine 5'-phosphate + Ammonia <=> AMP + Diphosphate + GMP (R01230, EC 6.3.5.2). Catalysed by GMP synthase (glutamine-hydrolysing): A0128_08950. Alternatively: ATP + Xanthosine 5'-phosphate + L-Glutamine + H2O <=> AMP + Diphosphate + GMP + L-Glutamate (R01231, EC 6.3.5.2). Catalysed by GMP synthase (glutamine-hydrolysing): A0128_08950.
3) GMP <=> GDP. ATP + GMP <=> ADP + GDP (R00332, EC 2.7.4.8). Catalysed by guanylate kinase: A0128_11565.
4) GDP <=> GTP. ATP + GDP <=> ADP + GTP (R00330, EC 2.7.4.6). Catalysed by nucleoside-diphosphate kinase: A0128_18505.

Pyrimidine ribonucleotide biosynthesis, UMP => UDP/UTP,CDP/CTP (module M00052, complete in this genome)
1) UMP <=> UDP. ATP + UMP <=> ADP + UDP (R00158, EC 2.7.4.22). Catalysed by uridylate kinase: pyrH (A0128_06375).
2) UDP <=> UTP. ATP + UDP <=> ADP + UTP (R00156, EC 2.7.4.6). Catalysed by nucleoside-diphosphate kinase: A0128_18505.
3) UTP <=> CTP. ATP + UTP + Ammonia <=> ADP + Orthophosphate + CTP (R00571, EC 6.3.4.2). Catalysed by CTP synthase: pyrG (A0128_09830). Alternatively: ATP + UTP + L-Glutamine + H2O <=> ADP + Orthophosphate + CTP + L-Glutamate (R00573, EC 6.3.4.2). Catalysed by CTP synthase: pyrG.
4) CTP <=> CDP. ATP + CDP <=> ADP + CTP (R00570, EC 2.7.4.6). Catalysed by nucleoside-diphosphate kinase: A0128_18505.

NAD biosynthesis, aspartate => quinolinate => NAD (module M00115, complete in this genome)
1) L-Aspartate <=> Iminoaspartate. L-Aspartate + Oxygen <=> Iminoaspartate + Hydrogen peroxide (R00481, EC 1.4.3.16). Catalysed by L-aspartate oxidase: A0128_07140.
2) Iminoaspartate <=> Quinolinate. Quinolinate + 2 H2O + Orthophosphate <=> Iminoaspartate + Glycerone phosphate (R04292, EC 2.5.1.72). Catalysed by quinolinate synthase: A0128_16450.
3) Quinolinate <=> Nicotinate D-ribonucleotide. Nicotinate D-ribonucleotide + Diphosphate + CO2 <=> Quinolinate + 5-Phospho-alpha-D-ribose 1-diphosphate (R03348, EC 2.4.2.19). Catalysed by nicotinate-nucleotide pyrophosphorylase (carboxylating): A0128_13275.
4) Nicotinate D-ribonucleotide <=> Deamino-NAD+. ATP + Nicotinate D-ribonucleotide <=> Diphosphate + Deamino-NAD+ (R03005, EC 2.7.7.18). Catalysed by nicotinate-nucleotide adenylyltransferase: A0128_14425.
5) Deamino-NAD+ <=> NAD+. ATP + Deamino-NAD+ + L-Glutamine + H2O <=> AMP + Diphosphate + NAD+ + L-Glutamate (R00257, EC 6.3.5.1). Catalysed by NAD+ synthase (glutamine-hydrolysing): A0128_12625.

Pantothenate biosynthesis, valine/L-aspartate => pantothenate (module M00119, complete in this genome)
1) L-Valine <=> 3-Methyl-2-oxobutanoic acid. Reaction R01214 (A0128_19335), as in step 5 of module M00019.
2) 3-Methyl-2-oxobutanoic acid <=> 2-Dehydropantoate. 5,10-Methylenetetrahydrofolate + 3-Methyl-2-oxobutanoic acid + H2O <=> Tetrahydrofolate + 2-Dehydropantoate (R01226, EC 2.1.2.11). Catalysed by 3-methyl-2-oxobutanoate hydroxymethyltransferase: A0128_01810.
3) 2-Dehydropantoate <=> (R)-Pantoate. (R)-Pantoate + NADP+ <=> 2-Dehydropantoate + NADPH + H+ (R02472, EC 1.1.1.169). Catalysed by 2-dehydropantoate 2-reductase: A0128_09435, A0128_17325.
4) New starting compound: L-Aspartate <=> beta-Alanine. L-Aspartate <=> beta-Alanine + CO2 (R00489, EC 4.1.1.11). Catalysed by aspartate 1-decarboxylase: A0128_07880.
5) (R)-Pantoate + beta-Alanine <=> Pantothenate. ATP + (R)-Pantoate + beta-Alanine <=> AMP + Diphosphate + Pantothenate (R02473, EC 6.3.2.1). Catalysed by pantoate--beta-alanine ligase: A0128_11205.

Pentose phosphate pathway, non-oxidative phase, fructose-6P => ribose-5P (module M00007, complete in this genome)
1) D-Fructose 6-phosphate + D-Glyceraldehyde 3-phosphate <=> D-Erythrose 4-phosphate + D-Xylulose 5-phosphate (R01067, EC 2.2.1.1). Catalysed by transketolase: A0128_03435, A0128_11745.
2) D-Erythrose 4-phosphate + D-Fructose 6-phosphate <=> Sedoheptulose 7-phosphate + D-Glyceraldehyde 3-phosphate. Sedoheptulose 7-phosphate + D-Glyceraldehyde 3-phosphate <=> D-Erythrose 4-phosphate + D-Fructose 6-phosphate (R08575, EC 2.2.1.2). Catalysed by transaldolase: A0128_10420.
3) Sedoheptulose 7-phosphate + D-Glyceraldehyde 3-phosphate <=> D-Ribose 5-phosphate + D-Xylulose 5-phosphate (R01641, EC 2.2.1.1). Catalysed by transketolase: A0128_03435, A0128_11745.
4) D-Xylulose 5-phosphate <=> D-Ribulose 5-phosphate. D-Ribulose 5-phosphate <=> D-Xylulose 5-phosphate (R01529, EC 5.1.3.1). Catalysed by ribulose-phosphate 3-epimerase: A0128_09900.
5) D-Ribulose 5-phosphate <=> D-Ribose 5-phosphate. D-Ribose 5-phosphate <=> D-Ribulose 5-phosphate (R01056, EC 5.3.1.6). Catalysed by ribose 5-phosphate isomerase B: A0128_18090.

Biotin biosynthesis, pimeloyl-ACP/CoA => biotin (module M00123, complete in this genome)
1) Pimeloyl-[acyl-carrier protein] <=> 8-Amino-7-oxononanoate. Pimeloyl-[acyl-carrier protein] + L-Alanine <=> 8-Amino-7-oxononanoate + Acyl-carrier protein + CO2 (R10124, EC 2.3.1.47). Catalysed by 8-amino-7-oxononanoate synthase: A0128_09225.
2) New starting compound: Pimeloyl-CoA <=> 8-Amino-7-oxononanoate. Pimeloyl-CoA + L-Alanine <=> 8-Amino-7-oxononanoate + CoA + CO2 (R03210, EC 2.3.1.47). Catalysed by 8-amino-7-oxononanoate synthase: A0128_09225.
3) 8-Amino-7-oxononanoate <=> 7,8-Diaminononanoate. S-Adenosyl-L-methionine + 8-Amino-7-oxononanoate <=> S-Adenosyl-4-methylthio-2-oxobutanoate + 7,8-Diaminononanoate (R03231, EC 2.6.1.62). Catalysed by adenosylmethionine---8-amino-7-oxononanoate aminotransferase: A0128_09235.
4) 7,8-Diaminononanoate <=> Dethiobiotin. ATP + 7,8-Diaminononanoate + CO2 <=> ADP + Orthophosphate + Dethiobiotin (R03182, EC 6.3.3.3). Catalysed by dethiobiotin synthetase: A0128_09230.
5) Dethiobiotin <=> Biotin. Dethiobiotin + Sulfur donor + 2 S-Adenosyl-L-methionine + 2 e- + 2 H+ <=> Biotin + 2 L-Methionine + 2 5'-Deoxyadenosine (R01078, EC 2.8.1.6). Catalysed by biotin synthase: A0128_09240.

GDP-D-Rha4N biosynthesis, Fru-6P => GDP-D-Rha4N (module M01006, complete in this genome)
1) D-Fructose 6-phosphate <=> D-Mannose 6-phosphate. D-Mannose 6-phosphate <=> D-Fructose 6-phosphate (R00772, EC 5.3.1.8). Catalysed by mannose-6-phosphate isomerase: A0128_16105.
2) D-Mannose 6-phosphate <=> D-Mannose 1-phosphate (R01818, EC 5.4.2.8). Catalysed by phosphomannomutase: A0128_02095.
3) D-Mannose 1-phosphate <=> GDP-mannose. GTP + D-Mannose 1-phosphate <=> Diphosphate + GDP-mannose (R00885, EC 2.7.7.13). Catalysed by mannose-1-phosphate guanylyltransferase: A0128_07180.
4) GDP-mannose <=> GDP-4-dehydro-6-deoxy-D-mannose. GDP-mannose <=> GDP-4-dehydro-6-deoxy-D-mannose + H2O (R00888, EC 4.2.1.47). Catalysed by GDPmannose 4,6-dehydratase: A0128_02440.
5) GDP-4-dehydro-6-deoxy-D-mannose <=> GDP-4-amino-4,6-dideoxy-alpha-D-mannose. GDP-4-amino-4,6-dideoxy-alpha-D-mannose + 2-Oxoglutarate <=> GDP-4-dehydro-6-deoxy-D-mannose + L-Glutamate (R10460, EC 2.6.1.102). Catalysed by perosamine synthetase: A0128_07365, A0128_17245.

Adenine ribonucleotide biosynthesis, IMP => ADP,ATP (module M00049, complete in this genome)
1) IMP <=> N6-(1,2-Dicarboxyethyl)-AMP. GTP + IMP + L-Aspartate <=> GDP + Orthophosphate + N6-(1,2-Dicarboxyethyl)-AMP (R01135, EC 6.3.4.4). Catalysed by adenylosuccinate synthase: A0128_15635.
2) N6-(1,2-Dicarboxyethyl)-AMP <=> AMP. N6-(1,2-Dicarboxyethyl)-AMP <=> Fumarate + AMP (R01083, EC 4.3.2.2). Catalysed by adenylosuccinate lyase: A0128_13250.
3) AMP <=> ADP. ATP + AMP <=> 2 ADP (R00127, EC 2.7.4.3). Catalysed by adenylate kinase: A0128_15700.
